Selenoamino acid metabolism in Lactobacillus casei 21 1
Subsystem of AGORA2 Lactobacillus casei 21 1, a genome-scale metabolic model of Lactobacillus casei 21 1, version 2.01. It holds 3 reactions and 4 genes.
Reactions are grouped by the subsystem they have in other AGORA2 strains.

- H2O + selenomethionine ⇌ 2-Oxobutanoate + Methaneselenol + Ammonium in the cytoplasm. Cystathionine Gamma-Lyase (EC 4.4.1.1), encoded by 1051651.3.597.peg.
- H2O + Se-Adenosylselenohomocysteine → Adenosine + Selenohomocysteine in the cytoplasm. Se-Adenosylselenohomocysteine Hydrolase (EC 3.3.1.1), encoded by LCA211_RS01865.
- Selenophosphate + L-Seryl-tRNA(Sec) → H+ + phosphate + L-Selenocysteinyl-tRNA(Sec) in the cytoplasm. selenocysteine synthase (EC 2.9.1.1), encoded by LCA211_RS10040 or LCA211_RS06985.

Genes: 1051651.3.597.peg, LCA211_RS01865, LCA211_RS10040, LCA211_RS06985